One subsystem of Gut microbiome atlas model msp_0015, a genome-scale metabolic model of Roseburia faecis (metagenomic species pangenome msp_0015): 3 reactions.
The model file names no subsystems; reactions are grouped by the subsystem or pathway that their identifiers have in BiGG, VMH, KEGG or MetaCyc, so a group may be only a fragment of its pathway.

1. dTDP-4-amino-4,6-dideoxy-D-glucose:2-oxoglutarate aminotransferase, EC 2.6.1.33
   2-Oxoglutarate + dTDP-4-amino-4,6-dideoxy-D-glucose -> L-Glutamate + dTDP-4-oxo-6-deoxy-D-glucose  (cytosol)

2. rxn04285, EC 2.6.1.89
   2-Oxoglutarate + dTDP-3-amino-3,6-dideoxy-D-glucose -> L-Glutamate + dTDP-3-oxo-6-deoxy-D-glucose  (cytosol)

3. rxn04288, EC 2.6.1.-
   2-Oxoglutarate + dTDP-3-amino-3,4,6-trideoxy-D-glucose -> L-Glutamate + dTDP-3-oxo-4,6-dideoxy-D-glucose  (cytosol)

Subsystem: Polyketide sugar unit biosynthesis